fatty acid elongation -- saturated in an organism or community that the file does not name
Subsystem of filtered-Reactions.tbl (DriesClose/Validation-PaRMMoSaHN), a genome-scale metabolic model of an organism or community that the file does not name. It holds 37 reactions and 4 genes.

1. Butyryl-[acyl-carrier protein]:malonyl-CoA C-acyltransferase(decarboxylating, oxoacyl- and enoyl-reducing), EC 1.3.1.9
   H+ + NADH + But-2-enoyl-[acyl-carrier protein] → NAD + Butyryl-ACP  (cytosol)
   Genes: NOEMGP_14425 or NOEMGP_14430

2. butyryl-[acyl-carrier protein]:malonyl-[acyl-carrier-protein] C-acyltransferase (decarboxylating), EC 2.3.1.179, 2.3.1.41
   H+ + Butyryl-ACP + Malonyl-acyl-carrierprotein- → CO2 + 3-Oxohexanoyl-[acp] + ACP  (cytosol)
   Genes: NOEMGP_14415 or NOEMGP_14430 or NOEMGP_14440

3. Tetradecanoyl-[acyl-carrier protein]:malonyl-CoA C-acyltransferase(decarboxylating, oxoacyl- and enoyl-reducing), EC 1.3.1.9
   H+ + NADH + (2E)-Tetradecenoyl-[acp] → NAD + Myristoyl-ACP  (cytosol)
   Genes: NOEMGP_14425 or NOEMGP_14430

4. Tetradecanoyl-[acyl-carrier protein]:malonyl-[acyl-carrier-protein] C-acyltransferase (decarboxylating), EC 2.3.1.179, 2.3.1.41
   H+ + Myristoyl-ACP + Malonyl-acyl-carrierprotein- → CO2 + 3-oxohexadecanoyl-acp + ACP  (cytosol)
   Genes: NOEMGP_14415 or NOEMGP_14430 or NOEMGP_14440

5. Dodecanoyl-[acyl-carrier protein]:malonyl-CoA C-acyltransferase(decarboxylating, oxoacyl- and enoyl-reducing), EC 1.3.1.9
   H+ + NADH + (2E)-Dodecenoyl-[acp] → NAD + Dodecanoyl-ACP  (cytosol)
   Genes: NOEMGP_14425 or NOEMGP_14430

6. dodecanoyl-[acyl-carrier-protein]:malonyl-[acyl-carrier-protein] C-acyltransferase (decarboxylating), EC 2.3.1.179, 2.3.1.41
   H+ + Dodecanoyl-ACP + Malonyl-acyl-carrierprotein- → CO2 + 3-oxotetradecanoyl-acp + ACP  (cytosol)
   Genes: NOEMGP_14415 or NOEMGP_14430 or NOEMGP_14440

7. Octanoyl-[acyl-carrier protein]:malonyl-CoA C-acyltransferase(decarboxylating, oxoacyl- and enoyl-reducing), EC 1.3.1.9
   H+ + NADH + (2E)-Octenoyl-[acp] → NAD + Octanoyl-ACP  (cytosol)
   Genes: NOEMGP_14425 or NOEMGP_14430

8. Octanoyl-[acyl-carrier protein]:malonyl-[acyl-carrier-protein] C-acyltransferase (decarboxylating), EC 2.3.1.179, 2.3.1.41
   H+ + Octanoyl-ACP + Malonyl-acyl-carrierprotein- → CO2 + 3-oxodecanoyl-acp + ACP  (cytosol)
   Genes: NOEMGP_14415 or NOEMGP_14430 or NOEMGP_14440

9. Hexanoyl-[acyl-carrier protein]:malonyl-CoA C-acyltransferase(decarboxylating, oxoacyl- and enoyl-reducing), EC 1.3.1.9
   H+ + NADH + (2E)-Hexenoyl-[acp] → NAD + Hexanoyl-ACP  (cytosol)
   Genes: NOEMGP_14425 or NOEMGP_14430

10. hexanoyl-[acyl-carrier protein]:malonyl-[acyl-carrier-protein] C-acyltransferase (decarboxylating), EC 2.3.1.179, 2.3.1.41
   H+ + Hexanoyl-ACP + Malonyl-acyl-carrierprotein- → CO2 + 3-oxooctanoyl-acp + ACP  (cytosol)
   Genes: NOEMGP_14415 or NOEMGP_14430 or NOEMGP_14440

11. Decanoyl-[acyl-carrier protein]:malonyl-CoA C-acyltransferase(decarboxylating, oxoacyl- and enoyl-reducing), EC 1.3.1.9
   H+ + NADH + (2E)-Decenoyl-[acp] → NAD + Decanoyl-ACP  (cytosol)
   Genes: NOEMGP_14425 or NOEMGP_14430

12. Decanoyl-[acyl-carrier protein]:malonyl-[acyl-carrier-protein] C-acyltransferase (decarboxylating), EC 2.3.1.179, 2.3.1.41
   H+ + Decanoyl-ACP + Malonyl-acyl-carrierprotein- → CO2 + 3-oxododecanoyl-acp + ACP  (cytosol)
   Genes: NOEMGP_14415 or NOEMGP_14430 or NOEMGP_14440

13. Hexadecanoyl-[acyl-carrier protein]:malonyl-CoA C-acyltransferase(decarboxylating, oxoacyl- and enoyl-reducing), EC 1.3.1.9
   H+ + NADH + (2E)-Hexadecenoyl-[acp] → NAD + hexadecanoyl-acp  (cytosol)
   Genes: NOEMGP_14425 or NOEMGP_14430

14. Octanoyl-[acyl-carrier protein]:malonyl-CoA C-acyltransferase(decarboxylating, oxoacyl- and enoyl-reducing and thioester-hydrolysing), EC 2.3.1.86, 2.3.1.85
   H+ + NADPH + (2E)-Octenoyl-[acp] → NADP + Octanoyl-ACP  (cytosol)
   Genes: NOEMGP_14425 or NOEMGP_14430

15. Dodecanoyl-[acyl-carrier protein]: malonyl-CoA C-acyltransferase(decarboxylating, oxoacyl- and enoyl-reducing and thioester-hydrolysing), EC 2.3.1.86, 2.3.1.85
   H+ + NADPH + (2E)-Dodecenoyl-[acp] → NADP + Dodecanoyl-ACP  (cytosol)
   Genes: NOEMGP_14425 or NOEMGP_14430

16. Hexanoyl-[acyl-carrier protein]:oxoacyl- and enoyl-reducing and thioester-hydrolysing), EC 2.3.1.86, 2.3.1.85
   H+ + NADPH + (2E)-Hexenoyl-[acp] → NADP + Hexanoyl-ACP  (cytosol)
   Genes: NOEMGP_14425 or NOEMGP_14430

17. acyl-[acyl-carrier-protein]:NAD+ oxidoreductase, EC 1.3.1.9
   H+ + NADH + trans-2,3-Dehydroacyl-[acyl-carrier protein] → NAD + Acyl-[acyl-carrier protein]  (cytosol)
   Genes: NOEMGP_14425

18. Acyl-[acyl-carrier protein]:NADP+ oxidoreductase (A-specific), EC 1.3.1.10, 1.3.1.104, 1.3.1.39
   H+ + NADPH + trans-2,3-Dehydroacyl-[acyl-carrier protein] → NADP + Acyl-[acyl-carrier protein]  (cytosol)
   Genes: NOEMGP_14425

19. rxn07579, EC 1.3.1.9
   H+ + NADH + (2E)-Octadecenoyl-[acp] → NAD + Stearoyl-[acyl-carrier protein]  (cytosol)
   Genes: NOEMGP_14425

20. 3-oxoacyl-[acyl-carrier-protein] synthase (n-C12:1), EC 2.3.1.179, 2.3.1.41
   H+ + Malonyl-acyl-carrierprotein- + cis-dec-3-enoyl-[acyl-carrier protein] → CO2 + ACP + 3-oxo-cis-dodec-5-enoyl-[acyl-carrier protein]  (cytosol)
   Genes: NOEMGP_14440

21. enoyl-[acyl-carrier-protein] reductase (NADH) (n-C12:1), EC 1.3.1.9
   H+ + NADH + trans-3-cis-5-dodecenoyl-[acyl-carrier protein] ⇌ NAD + cis-dodec-5-enoyl-[acyl-carrier protein]  (cytosol)
   Genes: NOEMGP_14425

22. 3-oxoacyl-[acyl-carrier-protein] synthase (n-C14:1), EC 2.3.1.179, 2.3.1.41
   H+ + Malonyl-acyl-carrierprotein- + cis-dodec-5-enoyl-[acyl-carrier protein] → CO2 + ACP + 3-oxo-cis-myristol-7-eoyl-[acyl-carrier protein]  (cytosol)
   Genes: NOEMGP_14440

23. enoyl-[acyl-carrier-protein] reductase (NADH) (n-C14:1), EC 1.3.1.9
   H+ + NADH + trans-3-cis-7-myristoleoyl-[acyl-carrier protein] ⇌ NAD + Tetradecenoyl-ACP  (cytosol)
   Genes: NOEMGP_14425

24. 3-oxoacyl-[acyl-carrier-protein] synthase (n-C16:1), EC 2.3.1.179, 2.3.1.41
   H+ + Malonyl-acyl-carrierprotein- + Tetradecenoyl-ACP → CO2 + ACP + 3-oxo-cis-palm-9-eoyl-[acyl-carrier protein]  (cytosol)
   Genes: NOEMGP_14440

25. trans hexadecenoyl-[acp] reductase, EC 1.3.1.9
   H+ + NADH + (2E)-Hexadecenoyl-[acp] → NAD + Palmitoyl-ACP  (cytosol)
   Genes: NOEMGP_14425

26. 3-oxoacyl-[acyl-carrier-protein] synthase (n-C18:0), EC 2.3.1.179, 2.3.1.41
   H+ + Malonyl-acyl-carrierprotein- + Palmitoyl-ACP → CO2 + ACP + 3-Oxooctadecanoyl-[acyl-carrier protein]  (cytosol)
   Genes: NOEMGP_14440

27. trans hexadecenoyl-[acp] reductase (NADPH, B-specific), EC 1.3.1.10, 1.3.1.104, 1.3.1.39
   H+ + NADPH + (2E)-Hexadecenoyl-[acp] ⇌ NADP + Palmitoyl-ACP  (cytosol)
   Genes: NOEMGP_14425

28. enoyl-[acyl-carrier-protein] reductase (NADH) (n-C16:1), EC 1.3.1.9
   H+ + NADH + trans-3-cis-9-palmitoleoyl-[acyl-carrier protein] ⇌ NAD + Hexadecenoyl-ACP  (cytosol)
   Genes: NOEMGP_14425

29. 3-oxoacyl-[acyl-carrier-protein] synthase (n-C18:1), EC 2.3.1.179, 2.3.1.41
   H+ + Malonyl-acyl-carrierprotein- + Hexadecenoyl-ACP → CO2 + ACP + 3-oxo-cis-vacc-11-enoyl-[acyl-carrier protein]  (cytosol)
   Genes: NOEMGP_14440

30. enoyl-[acyl-carrier-protein] reductase (NADH) (n-C18:1), EC 1.3.1.9
   H+ + NADH + trans-3-cis-11-vacceoyl-[acyl-carrier protein] ⇌ NAD + Octadecenoyl-ACP  (cytosol)
   Genes: NOEMGP_14425

31. b-ketoacyl synthetase (Iso-C14:0), EC 2.3.1.179, 2.3.1.41
   12 H+ + 8 NADPH + 4 Malonyl-acyl-carrierprotein- + Iso-C6:0 ACP → 4 CO2 + 4 H2O + 8 NADP + 4 ACP + Iso-C14:0 ACP  (cytosol)
   Genes: NOEMGP_14440

32. b-ketoacyl synthetase (Iso-C15:0), EC 2.3.1.179, 2.3.1.41
   12 H+ + 8 NADPH + 4 Malonyl-acyl-carrierprotein- + Iso-C7:0 ACP → 4 CO2 + 4 H2O + 8 NADP + 4 ACP + iso-C15:0 ACP  (cytosol)
   Genes: NOEMGP_14440

33. b-ketoacyl synthetase (C15:0), EC 2.3.1.179, 2.3.1.41
   15 H+ + 10 NADPH + 5 Malonyl-acyl-carrierprotein- + Fatty Acid (n-C5:0 ACP) → 5 CO2 + 5 H2O + 10 NADP + 5 ACP + pentadecanoyl-ACP (n-C15:0ACP)  (cytosol)
   Genes: NOEMGP_14440

34. b-ketoacyl synthetase (Iso-C16:0), EC 2.3.1.179, 2.3.1.41
   15 H+ + 10 NADPH + 5 Malonyl-acyl-carrierprotein- + Iso-C6:0 ACP → 5 CO2 + 5 H2O + 10 NADP + 5 ACP + Iso-C16:0 ACP  (cytosol)
   Genes: NOEMGP_14440

35. b-ketoacyl synthetase (C17:0), EC 2.3.1.179, 2.3.1.41
   18 H+ + 12 NADPH + 6 Malonyl-acyl-carrierprotein- + Fatty Acid (n-C5:0 ACP) → 6 CO2 + 6 H2O + 12 NADP + 6 ACP + heptadecanoyl-ACP (n-C17:0ACP)  (cytosol)
   Genes: NOEMGP_14440

36. MALONYL-ACPDECARBOX-RXN, EC 2.3.1.179, 2.3.1.41
   H+ + Malonyl-acyl-carrierprotein- → CO2 + Acetyl-ACP  (cytosol)
   Genes: NOEMGP_14440

37. Acyl-[acyl-carrier-protein]:malonyl-[acyl-carrier-protein] C-acyltransferase (decarboxylating), EC 2.3.1.179, 2.3.1.41
   H+ + Malonyl-acyl-carrierprotein- + Acetyl-ACP → CO2 + Acetoacetyl-ACP + ACP  (cytosol)
   Genes: NOEMGP_14415 or NOEMGP_14430 or NOEMGP_14440